filtered-Reactions.tbl (DriesClose/Validation-PaRMMoSaHN): fatty acid beta-oxidation II (peroxisome)
Organism: an organism or community that the file does not name
5 reactions and 1 gene.

- H+ + O2 + strcoa → H2O2 + (2E)-Octadecenoyl-CoA in the cytosol. acyl-CoA oxidase (octadecanoyl-CoA), peroxisomal (EC 1.3.3.6), encoded by BPNJPA_01080.
- O2 + Palmitoyl-CoA → H2O2 + (2E)-Hexadecenoyl-CoA in the cytosol. acyl-CoA oxidase (hexadecanoyl-CoA), peroxisomal (EC 1.3.3.6), encoded by BPNJPA_01080.
- O2 + Myristoyl-CoA → H2O2 + (2E)-Tetradecenoyl-CoA in the cytosol. acyl-CoA oxidase (EC 1.3.3.6), encoded by BPNJPA_01080.
- O2 + Lauroyl-CoA → H2O2 + (2E)-Dodecenoyl-CoA in the cytosol. acyl-CoA oxidase (dodecanoyl-CoA), peroxisomal (EC 1.3.3.6), encoded by BPNJPA_01080.
- O2 + Decanoyl-CoA → H2O2 + (2E)-Decenoyl-CoA in the cytosol. acyl-CoA oxidase (decanoyl-CoA), peroxisomal (EC 1.3.3.6), encoded by BPNJPA_01080.